Galactose metabolism in [Ruminococcaceae] bacterium D16 / Clostridiales bacterium Choco116 (metagenomic species pangenome msp_0385)
Subsystem of Gut microbiome atlas model msp_0385, a genome-scale metabolic model of [Ruminococcaceae] bacterium D16 / Clostridiales bacterium Choco116 (metagenomic species pangenome msp_0385). It holds 23 reactions.
The model file names no subsystems; reactions are grouped by the subsystem or pathway that their identifiers have in BiGG, VMH, KEGG or MetaCyc, so a group may be only a fragment of its pathway.

- UDP-glucose <-> UDP-galactose in the cytosol. UDPglucose 4-epimerase (EC 5.1.3.2), no gene assigned.
- UDP-galactose <-> UDP-D-galacto-1,4-furanose in the cytosol. UDP-D-galactopyranose furanomutase (EC 5.4.99.9), no gene assigned.
- UDP-glucose + D-Galactose 1-phosphate <-> UDP-galactose + Glucose-1-phosphate in the cytosol. UDPglucose:alpha-D-galactose-1-phosphate uridylyltransferase (EC 2.7.7.12), no gene assigned.
- H2O + Galactosylglycerol -> Glycerol + Galactose in the cytosol. Galactosylglycerol galactohydrolase (EC 3.2.1.22), no gene assigned.
- ATP + Galactose -> ADP + D-Galactose 1-phosphate in the cytosol. ATP:D-galactose 1-phosphotransferase (EC 2.7.1.6), no gene assigned.
- H2O + O2 + Galactose -> H2O2 + H+ + D-Galactonate in the cytosol. D-Galactose:oxygen 6-oxidoreductase (EC 1.1.3.9), no gene assigned.
- H2O + Galactinol -> Galactose + L-Inositol in the cytosol. 1-alpha-D-Galactosyl-myo-inositol galactohydrolase (EC 3.2.1.22), no gene assigned.
- H2O + Epimelibiose -> Galactose + D-Mannose in the cytosol. Epimelibiose galactohydrolase (EC 3.2.1.22), no gene assigned.
- H2O + Melibiitol -> Galactose + Sorbitol in the cytosol. Melibiitol galactohydrolase (EC 3.2.1.22), no gene assigned.
- 6-Phospho-D-galactose <-> D-Tagatose 6-phosphate in the cytosol. D-Galactose 6-phosphate ketol-isomerase (EC 5.3.1.26), no gene assigned.
- ATP + D-Tagatose 6-phosphate -> ADP + D-Tagatose 1,6-biphosphate in the cytosol. ATP:D-tagatose-6-phosphate 1-phosphotransferase (EC 2.7.1.11, 2.7.1.144, 2.7.1.145, 2.7.1.56), no gene assigned.
- D-Tagatose 1,6-biphosphate <-> Glycerone-phosphate + Glyceraldehyde3-phosphate in the cytosol. D-Tagatose 1,6-bisphosphate triosephosphate lyase (EC 4.1.2.40), no gene assigned.
- ITP + D-Tagatose 6-phosphate <-> IDP + D-Tagatose 1,6-biphosphate in the cytosol. ITP:D-Tagatose 6-phosphate 1-phosphotransferase (EC 2.7.1.11), no gene assigned.
- CTP + D-Tagatose 6-phosphate -> CDP + D-Tagatose 1,6-biphosphate in the cytosol. CTP:D-Tagatose 6-phosphate 1-phosphotransferase (EC 2.7.1.11), no gene assigned.
- UTP + D-Tagatose 6-phosphate -> UDP + D-Tagatose 1,6-biphosphate in the cytosol. UTP:D-Tagatose 6-phosphate 1-phosphotransferase (EC 2.7.1.11), no gene assigned.
- H2O + Stachyose -> Galactose + Melitose in the cytosol. a-galactosidase (stachyose) (EC 3.2.1.22), no gene assigned.
- H2O + Melitose -> Sucrose + Galactose in the cytosol. Raffinose galactohydrolase (EC 3.2.1.22), no gene assigned.
- H2O + Sucrose -> D-Glucose + D-Fructose in the cytosol. alpha-D-Glucoside glucohydrolase (EC 3.2.1.20, 3.2.1.26, 3.2.1.48), no gene assigned.
- H2O + Melitose -> D-Fructose + Melibiose in the cytosol. Raffinose fructohydrolase (EC 3.2.1.26), no gene assigned.
- H2O + Melibiose -> D-Glucose + Galactose in the cytosol. alpha-D-Glucoside glucohydrolase (EC 3.2.1.20, 3.2.1.22), no gene assigned.
- H2O + Stachyose -> D-Fructose + Manninotriose in the cytosol. Stachyose fructohydrolase (EC 3.2.1.26), no gene assigned.
- H2O + Manninotriose -> Galactose + Melibiose in the cytosol. rxn03838 (EC 3.2.1.22), no gene assigned.
- H+ + Dulcose + Protein N-pros-phosphohistidine -> Galactitol 1-phosphate + Protein histidine in the cytosol. Protein-N(pai)-phosphohistidine:sugar N(pai)-phosphotransferase (EC 2.7.1.69), no gene assigned.